One subsystem of AGORA2 Neisseria sicca ATCC 29256, a genome-scale metabolic model of Neisseria sicca ATCC 29256, version 2.01: 3 reactions and 2 genes.
Reactions are grouped by the subsystem they have in other AGORA2 strains.

1. Nitrogen:(NAD) oxidoreductase (N2O-forming), EC 1.7.2.4
   H+ + Nitrous oxide + NADH => H2O + Nitrogen + NAD+  (cytoplasm)
   Genes: NEISICOT_RS07515

2. Nitrous-oxide:(acceptor) oxidoreductase (NO-forming), periplasmatic
   Menaquinol 8 [cytoplasm] + 2 Nitric oxide [periplasm] <=> H2O [periplasm] + Menaquinone 8 [cytoplasm] + Nitrous oxide [periplasm]

3. Reduced azurin oxygen oxidoreductase
   H2O + Nitric oxide + Oxidized azurin <=> 2 H+ + Nitrite + Reduced azurin  (cytoplasm)
   Genes: NEISICOT_RS06010

Genes: NEISICOT_RS07515, NEISICOT_RS06010

Subsystem: Nitrogen metabolism